One subsystem of mcapsBath (ChristianLieven/memote-m-capsulatus), a genome-scale metabolic model of an organism or community that the file does not name: 14 reactions and 16 genes.
The model file names no subsystems; reactions are grouped by the subsystem or pathway that their identifiers have in BiGG, VMH, KEGG or MetaCyc, so a group may be only a fragment of its pathway.

1. Serine O-acetyltransferase, EC 2.3.1.30
   acetyl-CoA(4-) + L-serine -> O-acetyl-L-serine zwitterion + CoA  (cytosol)
   Genes: MCA1436 or MCA1830 or MCA2611
   Rhea 24560, 24561; KEGG R00586; MetaNetX MNXR4808

2. Cysteine synthase, EC 2.5.1.47, 2.5.1.65
   O-acetyl-L-serine zwitterion + hydrogen sulfide -> acetate + L-cysteine zwitterion + H(+)  (cytosol)
   Genes: MCA1022 or MCA1899
   Rhea 14829, 14830; KEGG R00897; MetaNetX MNXR30965

3. Cysteine Desulfhydrase, EC 4.4.1.1, 4.4.1.28, 4.4.1.8
   L-cysteine zwitterion + H2O -> hydrogen sulfide + Ammonium + pyruvate  (cytosol)
   Genes: MCA1021
   Rhea 24931, 24932; KEGG R00782; MetaNetX MNXR32753

4. Cysteine transaminase, EC 2.6.1.1, 2.6.1.3
   2-oxoglutarate + L-cysteine zwitterion <-> L-glutamate + 3-mercaptopyruvate  (cytosol)
   Genes: MCA2202
   Rhea 17441, 17442; KEGG R00895; MetaNetX MNXR30967

5. Cysteine synthase, thioredoxin, EC 2.5.1.47, 2.5.1.49, 4.2.99.8
   O-acetyl-L-serine zwitterion + thioredoxin + trioxidosulfanidosulfate(1-) -> acetate + L-cysteine zwitterion + H(+) + HSO(3)(-) + thioredoxin disulfide  (cytosol)
   Genes: MCA1022 or MCA1899
   KEGG R04859; MetaNetX MNXR82091 Closed in the default model.

6. Sulfite reductase  NADPH2, EC 1.8.1.2
   5 H(+) + 3 NADPH + HSO(3)(-) -> 3 H2O + hydrogen sulfide + 3 NADP(+)  (cytosol)
   Genes: MCA0431 or MCA2059
   Rhea 13801, 13802; KEGG R00858; MetaNetX MNXR32737

7. L-Cysteate:2-oxoglutarate aminotransferase, EC 2.6.1.1
   L-cysteate(1-) + 2-oxoglutarate -> 3-sulfonatopyruvate(2-) + L-glutamate  (cytosol)
   Genes: MCA2202
   KEGG R02433; MetaNetX MNXR31786

8. L-Cystine Lysteine-lyase (deaminating), EC 4.4.1.1, 4.4.1.8, 4.4.1.
   L-cystine zwitterion + H2O -> Ammonium + pyruvate + 3-disulfanyl-L-alanine zwitterion  (cytosol)
   Genes: MCA1021
   Rhea 24927, 24928; KEGG R02408; MetaNetX MNXR1351

9. 3-sulfino-alanine transaminase (irreversible), EC 2.6.1.1
   3-sulfino-L-alanine + 2-oxoglutarate + H(+) -> 3-sulfinyl-pyruvate + L-glutamate  (cytosol)
   Genes: MCA2202
   KEGG R02619; MetaNetX MNXR54915

10. Alanyl aminopeptidase (cys-gly), EC 3.4.11.1, 3.4.11.2, 3.4.11.23
   L-cysteinylglycine + H2O -> L-cysteine zwitterion + glycine  (cytosol)
   Genes: MCA0774 or MCA2099
   Rhea 28783, 28784; KEGG R00899; MetaNetX MNXR718

11. Sulfate adenylyltransferase  ADP, EC 2.7.7.5
   ADP + H(+) + sulfate <-> adenosine 5'-phosphosulfate + phosphate  (cytosol)
   Genes: MCA2628 or MCA2629
   Rhea 16529, 16530; KEGG R00530; MetaNetX MNXR4859

12. Adenylyl-sulfate kinase, EC 2.7.1.25
   adenosine 5'-phosphosulfate + ATP -> ADP + H(+) + 3'-phosphoadenosine-5'-phosphosulfate  (cytosol)
   Genes: MCA2204 or MCA2628 or MCA2983
   Rhea 24152, 24153; KEGG R00509; MetaNetX MNXR513

13. Phosphoadenylyl-sulfate reductase (thioredoxin), EC 1.8.4.8
   3'-phosphoadenosine-5'-phosphosulfate + thioredoxin -> 2 H(+) + adenosine 3',5'-bisphosphate + HSO(3)(-) + thioredoxin disulfide  (cytosol)
   Genes: MCA2468
   Rhea 11724, 11725; KEGG R02021; MetaNetX MNXR4102

14. 3,5-bisphosphate nucleotidase, EC 3.1.3.7, 3.1.3.97
   H2O + adenosine 3',5'-bisphosphate -> AMP + phosphate  (cytosol)

Genes: MCA2204, MCA2628, MCA2983, MCA1022, MCA1899, MCA1436, MCA1830, MCA2611, MCA2202, MCA1021, MCA0774, MCA2099, MCA2468, MCA0431, MCA2059, MCA2629

Subsystem: Cysteine Metabolism